One subsystem of AGORA2 Escherichia coli 3 3884, a genome-scale metabolic model of Escherichia coli 3 3884, version 2.01: 6 reactions and 2 genes.

- Cholate + NAD+ <-> 3alpha,12alpha-Dihydroxy-7-oxo-5beta-cholanate + H+ + NADH in the cytosol. 7-alpha-hydroxysteroid dehydrogenase, no gene assigned.
- Cholate [periplasm] + NAD+ [cytosol] <-> 3alpha,12alpha-Dihydroxy-7-oxo-5beta-cholanate [periplasm] + H+ [cytosol] + NADH [cytosol]. 7-alpha hydroxysteroid dehydrogenase, NAD+ dependent, cholate specific, periplasmatic, no gene assigned.
- chenodeoxycholate [periplasm] + NAD+ [cytosol] <-> 7-Dehydrochenodeoxycholate [periplasm] + H+ [cytosol] + NADH [cytosol]. 7-alpha hydroxysteroid dehydrogenase, NAD+ dependent, chenodeoxycholate specific, periplasmatic, no gene assigned.
- Glycodeoxycholic Acid + H2O -> deoxycholic acid + Glycine + H+ in the periplasm. Glycodeoxycholate hydrolysis by bile salt hydrolase (EC 3.5.1.24), periplasmatic, no gene assigned.
- 3alpha,7alpha,12alpha,24-Tetrahydroxy-5beta-cholestanoyl-CoA + NAD+ <-> 3alpha,7alpha,12alpha-trihydroxy-24-oxo-5beta-cholestan-26-oyl-CoA(4-) + H+ + NADH in the cytosol. rxn03289, encoded by EC33884_RS18515 or EC33884_RS25420.
- H2O + Taurodeoxycholic acid -> deoxycholic acid + Taurine in the periplasm. Taurodeoxycholate hydrolysis by bile salt hydrolase (EC 3.5.1.24), periplasmatic, no gene assigned.

Subsystem: Bile acid metabolism